Nucleotide interconversion in Escherichia coli PA48
Subsystem of AGORA2 Escherichia coli PA48, a genome-scale metabolic model of Escherichia coli PA48, version 2.01. It holds 77 reactions and 46 genes.

1. 2,3-Cyclic UMP 3-nucleotidohydrolase (23PDE2), EC 3.1.4.16
   2,3-cyclic UMP(1-) + H2O → 3-UMP(2-) + H+  (cytosol)
   Genes: BC52_RS02225

2. 2,3-Cyclic CMP 3-nucleotidohydrolase (23PDE4), EC 3.1.4.16
   2,3-Cyclic CMP + H2O → 3-cmp + H+  (cytosol)
   Genes: BC52_RS02225

3. 2,3-Cyclic AMP 3-nucleotidohydrolase (23PDE7), EC 3.1.4.16
   2,3-Cyclic AMP + H2O → 3-AMP(2-) + H+  (cytosol)
   Genes: BC52_RS02225

4. 2,3-Cyclic GMP 3-nucleotidohydrolase (23PDE9), EC 3.1.4.16
   2,3-Cyclic GMP + H2O → 3-GMP + H+  (cytosol)
   Genes: BC52_RS02225

5. Adenylate Kinase (ADK1), EC 2.7.4.3
   AMP + ATP ⇌ 2 ADP  (cytosol)
   Genes: 1005513.3.470_17.peg

6. adenylate kinase (Inorganic triphosphate) (ADK2), EC 2.7.4.3
   AMP + triphosphate(5-) ⇌ ADP + Diphosphate  (cytosol)
   Genes: BC52_RS21590

7. Adentylate Kinase (GTP) (ADK3), EC 2.7.4.10, 2.7.4.4
   AMP + GTP ⇌ ADP + GDP  (cytosol)
   Genes: 1005513.3.470_17.peg

8. Adenylate Cyclase (ADNCYC), EC 4.6.1.1
   ATP → 3,5-cyclic AMP(1-) + Diphosphate  (cytosol)
   Genes: (BC52_RS07740 or BC52_RS04400) or (BC52_RS04400 or BC52_RS07740)

9. ADPribose Diphosphatase (ADPRDP), EC 3.6.1.13
   ADPribose + H2O → AMP + 2 H+ + alpha-D-Ribose 5-phosphate  (cytosol)
   Genes: BC52_RS07810

10. AMP nucleosidase (AMPN), EC 3.2.2.4
   AMP + H2O → Adenine + alpha-D-Ribose 5-phosphate  (cytosol)
   Genes: BC52_RS13250

11. adenine deaminase (ADD), EC 3.5.4.2
   Adenine + H2O + H+ → Hypoxanthine + Ammonium  (cytosol)
   Genes: BC52_RS05065

12. hypoxanthine dehydrogenase (HXAND), EC 1.17.1.4
   H2O + Hypoxanthine + NAD+ → H+ + NADH + Xanthine  (cytosol)
   Genes: BC52_RS08630 or BC52_RS08625 or BC52_RS08620

13. Purine-Nucleoside Phosphorylase (Xanthosine) (PUNP7), EC 2.4.2.-, 2.4.2.1
   phosphate + xanthosine ⇌ alpha-D-Ribose 1-phosphate + Xanthine  (cytosol)
   Genes: BC52_RS01460

14. Purine-Nucleoside Phosphorylase (Adenosine) (PUNP1), EC 2.4.2.1
   Adenosine + phosphate ⇌ Adenine + alpha-D-Ribose 1-phosphate  (cytosol)
   Genes: BC52_RS01460

15. Ap4A hydrolase (AP4AH), EC 3.6.1.41
   P(1),P(4)-bis(5-adenosyl) tetraphosphate(4-) + H2O → 2 ADP + 2 H+  (cytosol)
   Genes: BC52_RS01130

16. 3, 5-Bisphosphate Nucleotidase (BPNT), EC 3.1.3.7, 3.1.3.97
   H2O + adenosine 3,5-bismonophosphate(4-) → AMP + phosphate  (cytosol)
   Genes: BC52_RS02220

17. ATPcytidine 5-Phosphotransferase (CYTDK1), EC 2.7.1.213, 2.7.1.48
   ATP + Cytidine → ADP + CMP + H+  (cytosol)
   Genes: BC52_RS12735

18. cytidine kinase (GTP) (CYTDK2), EC 2.7.1.213, 2.7.1.48
   Cytidine + GTP → CMP + GDP + H+  (cytosol)
   Genes: BC52_RS12735

19. Cytidylate Kinase (CMP) (CYTK1), EC 2.7.4.14, 2.7.4.25
   ATP + CMP ⇌ ADP + CDP  (cytosol)
   Genes: BC52_RS19650

20. adenylate kinase (CTP) (ADK5)
   AMP + CTP ⇌ ADP + CDP  (cytosol)
   Genes: 1005513.3.470_17.peg

21. Nucleoside-Diphosphate Kinase (ATP:CDP) (NDPK3), EC 2.7.4.6
   ATP + CDP ⇌ ADP + CTP  (cytosol)
   Genes: BC52_RS10290

22. dCTP deaminase (DCTPD2), EC 3.5.4.13
   CTP + H2O + H+ → Ammonium + UTP  (cytosol)
   Genes: BC52_RS12740

23. CTP Synthase (NH3) (CTPS1), EC 6.3.4.2
   ATP + Ammonium + UTP → ADP + CTP + 2 H+ + phosphate  (cytosol)
   Genes: BC52_RS09115

24. ribonucleoside-triphosphate reductase (CTP) (RNTR3), EC 1.17.4.2
   CTP + Reduced thioredoxin → dCTP + H2O + Oxidized thioredoxin  (cytosol)
   Genes: BC52_RS02105

25. adenylate kinase (dCTP) (ADK8)
   AMP + dCTP ⇌ ADP + dCDP  (cytosol)
   Genes: 1005513.3.470_17.peg

26. Cytidylate Kinase (dCMP) (CYTK2), EC 2.7.4.13, 2.7.4.14, 2.7.4.25
   ATP + dCMP ⇌ ADP + dCDP  (cytosol)
   Genes: BC52_RS19650

27. Nucleoside-Diphosphate Kinase (ATP:dCDP) (NDPK7), EC 2.7.4.6
   ATP + dCDP ⇌ ADP + dCTP  (cytosol)
   Genes: BC52_RS10290

28. dCTP deaminase (DCTPD), EC 3.5.4.13
   dCTP + H2O + H+ → dUTP + Ammonium  (cytosol)
   Genes: BC52_RS12740

29. adenylate kinase (dUTP) (ADK11)
   AMP + dUTP ⇌ ADP + dUDP  (cytosol)
   Genes: 1005513.3.470_17.peg

30. Nucleoside-Diphosphate Kinase (ATP:dUDP) (NDPK6), EC 2.7.4.6
   ATP + dUDP ⇌ ADP + dUTP  (cytosol)
   Genes: BC52_RS10290

31. UTPcytidine 5-phosphotransferase (CYTDK4), EC 2.7.1.48
   Cytidine + UTP → CMP + H+ + UDP  (cytosol)
   Genes: BC52_RS12735

32. Nucleoside-Diphosphate Kinase (ATP:UDP) (NDPK2), EC 2.7.4.6
   ATP + UDP ⇌ ADP + UTP  (cytosol)
   Genes: 1005513.3.2967_16.peg

33. ribonucleoside-triphosphate reductase (UTP) (RNTR4), EC 1.17.4.2
   Reduced thioredoxin + UTP → dUTP + H2O + Oxidized thioredoxin  (cytosol)
   Genes: BC52_RS02105

34. Uridine triphosphate:AMP phosphotransferase (UTPATPT), EC 2.7.4.10
   AMP + UTP ⇌ ADP + UDP  (cytosol)
   Genes: 1005513.3.470_17.peg

35. Ribonucleoside-Diphosphate Reductase (CDP) (RNDR3), EC 1.17.4.1
   CDP + Reduced thioredoxin → dCDP + H2O + Oxidized thioredoxin  (cytosol)
   Genes: BC52_RS11900 or (BC52_RS09640 and BC52_RS09635 and BC52_RS09630) or BC52_RS11905

36. Deoxyguanylate Kinase (dGMP:ATP) (DGK1), EC 2.7.4.12, 2.7.4.13, 2.7.4.8
   ATP + dGMP ⇌ ADP + dGDP  (cytosol)
   Genes: BC52_RS05355 or BC52_RS02820

37. adenylate kinase (dGTP) (ADK9)
   AMP + dGTP ⇌ ADP + dGDP  (cytosol)
   Genes: 1005513.3.470_17.peg

38. Nucleoside-Diphosphate Kinase (ATP:dGDP) (NDPK5), EC 2.7.4.6
   ATP + dGDP ⇌ ADP + dGTP  (cytosol)
   Genes: BC52_RS10290

39. Deoxyuridine Kinase (ATP:Deoxyuridine) (DURIK1), EC 2.7.1.145, 2.7.1.21
   ATP + Deoxyuridine → ADP + dUMP + H+  (cytosol)
   Genes: BC52_RS16955

40. Thymidylate Synthase (TMDS), EC 2.1.1.45
   dUMP + 5,10-Methylenetetrahydrofolate → 7,8-Dihydrofolate + dTMP  (cytosol)
   Genes: 1005513.3.3280_20.peg

41. DTMP Kinase (DTMPK), EC 2.7.4.12, 2.7.4.13, 2.7.4.9
   ATP + dTMP → ADP + dTDP  (cytosol)
   Genes: BC52_RS18050

42. adenylate kinase (dTTP) (ADK10)
   AMP + dTTP ⇌ ADP + dTDP  (cytosol)
   Genes: 1005513.3.470_17.peg

43. Nucleoside-Diphosphate Kinase (ATP:dTDP) (NDPK4), EC 2.7.4.6
   ATP + dTDP ⇌ ADP + dTTP  (cytosol)
   Genes: BC52_RS10290

44. Deoxyuridine Phosphorylase (DURIPP), EC 2.4.2.1, 2.4.2.2, 2.4.2.3, 2.4.2.4
   Deoxyuridine + phosphate ⇌ 2-Deoxy-D-ribose 1-phosphate + uracil  (cytosol)
   Genes: BC52_RS01460

45. guanosine-5-triphosphate,3-diphosphate diphosphatase (GTPDPDP), EC 3.6.1.40
   Guanosine 3-diphosphate 5-triphosphate + H2O → H+ + phosphate + Guanosine 3,5-bis(diphosphate)  (cytosol)
   Genes: BC52_RS04540

46. guanosine-3,5-bis(diphosphate) 3-diphosphatase (PPGPPDP), EC 3.1.7.2
   H2O + Guanosine 3,5-bis(diphosphate) → GDP + Diphosphate  (cytosol)
   Genes: BC52_RS09095 or BC52_RS05345

47. Inosine hydrolase (INSH), EC 3.2.2.8
   H2O + Inosine → Hypoxanthine + D-ribose  (cytosol)
   Genes: BC52_RS12225 or BC52_RS01235

48. Nucleoside-Diphosphate Kinase (ATP:GDP) (NDPK1), EC 2.7.4.6
   ATP + GDP ⇌ ADP + GTP  (cytosol)
   Genes: BC52_RS10290

49. 5-Nucleotidase (dAMP) (NTD6), EC 3.1.3.5, 3.1.3.89
   dAMP(2-) + H2O → 2-deoxyadenosine + phosphate  (cytosol)
   Genes: BC52_RS21560

50. Deoxyadenosine Deaminase (DADA), EC 3.5.4.4
   2-deoxyadenosine + H2O + H+ → Deoxyinosine + Ammonium  (cytosol)
   Genes: BC52_RS15335

51. 5-Nucleotidase (AMP) (NTD7), EC 3.1.3.5
   AMP + H2O → Adenosine + phosphate  (cytosol)
   Genes: BC52_RS21560

52. 5-Nucleotidase (dGMP) (NTD8), EC 3.1.3.5, 3.1.3.89
   dGMP + H2O → Deoxyguanosine + phosphate  (cytosol)
   Genes: BC52_RS21560

53. Ribonucleoside-Diphosphate Reductase (ADP) (RNDR1), EC 1.17.4.1
   ADP + Reduced thioredoxin → dADP + H2O + Oxidized thioredoxin  (cytosol)
   Genes: BC52_RS11900 or (BC52_RS09630 and BC52_RS09640 and BC52_RS09635) or BC52_RS11905

54. adenylate kinase (dATP) (ADK7)
   AMP + dATP ⇌ ADP + dADP  (cytosol)
   Genes: 1005513.3.470_17.peg

55. guanylate kinase (GMPdATP) (GK2), EC 2.7.4.8
   dATP + GMP ⇌ dADP + GDP  (cytosol)
   Genes: BC52_RS05355 or BC52_RS02820

56. Nucleoside-Diphosphate Kinase (ATP:dADP) (NDPK8), EC 2.7.4.6
   ATP + dADP ⇌ ADP + dATP  (cytosol)
   Genes: BC52_RS10290

57. ATP:AMP Phosphotransferase Ec:2.7.4.11 (r0345)
   ATP + dAMP(2-) ⇌ ADP + dADP  (cytosol)
   Genes: BC52_RS21590

58. Ribonucleoside-Diphosphate Reductase (GDP) (RNDR2), EC 1.17.4.1
   GDP + Reduced thioredoxin → dGDP + H2O + Oxidized thioredoxin  (cytosol)
   Genes: BC52_RS11900 or (BC52_RS09640 and BC52_RS09635 and BC52_RS09630) or BC52_RS11905

59. Ribonucleoside-Diphosphate Reductase (UDP) (RNDR4), EC 1.17.4.1
   Reduced thioredoxin + UDP → dUDP + H2O + Oxidized thioredoxin  (cytosol)
   Genes: BC52_RS11900 or (BC52_RS09640 and BC52_RS09635 and BC52_RS09630) or BC52_RS11905

60. ribonucleoside-triphosphate reductase (ATP) (RNTR1), EC 1.17.4.2
   ATP + Reduced thioredoxin → dATP + H2O + Oxidized thioredoxin  (cytosol)
   Genes: BC52_RS02105

61. ribonucleoside-triphosphate reductase (GTP) (RNTR2), EC 1.17.4.2
   GTP + Reduced thioredoxin → dGTP + H2O + Oxidized thioredoxin  (cytosol)
   Genes: BC52_RS02105

62. Sulfate Adenylyltransferase (SADT), EC 2.7.7.4
   ATP + H+ + sulfate → 5-adenylyl sulfate(2-) + Diphosphate  (cytosol)
   Genes: 1005513.3.3193_9.peg or 1005513.3.3194_10.peg

63. Adenylyl-Sulfate Kinase (ADSK), EC 2.7.1.25
   5-adenylyl sulfate(2-) + ATP → ADP + H+ + Phosphoadenosine phosphosulfate  (cytosol)
   Genes: 1005513.3.3192.peg

64. Thymidine Kinase (ATP:Thymidine) (TMDK1), EC 2.7.1.145, 2.7.1.21
   ATP + Thymidine → ADP + dTMP + H+  (cytosol)
   Genes: BC52_RS16955

65. UMP Kinase (UMPK), EC 2.7.4.14, 2.7.4.22, 2.7.4.4
   ATP + UMP ⇌ ADP + UDP  (cytosol)

66. Adenylosuccinate Synthase (ADSS), EC 6.3.4.4
   L-aspartate + GTP + IMP → N6-(1,2-Dicarboxyethyl)-AMP + GDP + 2 H+ + phosphate  (cytosol)
   Genes: 1005513.3.4688.peg

67. ITPcytidine 5-phosphotransferase (CYTDK3), EC 2.7.4.14
   Cytidine + ITP(3-) → CMP + H+ + IDP(3-)  (cytosol)
   Genes: BC52_RS19650

68. Nucleoside-Diphosphate Kinase (ATP:IDP) (NDPK9), EC 2.7.4.6
   ATP + IDP(3-) ⇌ ADP + ITP(3-)  (cytosol)
   Genes: BC52_RS10290

69. Guanylate Kinase (GMP:ATP) (GK1), EC 2.7.4.8
   ATP + GMP ⇌ ADP + GDP  (cytosol)
   Genes: BC52_RS02820 or BC52_RS05355

70. GMP Reductase (GMPR), EC 1.7.1.7
   GMP + 2 H+ + NADPH → IMP + NADP+ + Ammonium  (cytosol)
   Genes: 1005513.3.38.peg

71. IMP Dehydrogenase (IMPD), EC 1.1.1.205
   H2O + IMP + NAD+ → H+ + NADH + Xanthosine 5-phosphate  (cytosol)
   Genes: 1005513.3.2956_19.peg

72. GMP Synthase (GMPS2), EC 6.3.5.2
   ATP + L-glutamine + H2O + Xanthosine 5-phosphate → AMP + L-glutamate + GMP + 2 H+ + Diphosphate  (cytosol)
   Genes: 1005513.3.2957_17.peg

73. 5-Nucleotidase (GMP) (NTD9), EC 3.1.3.5
   GMP + H2O → Guanosine + phosphate  (cytosol)
   Genes: BC52_RS21560

74. Guanosine ribohydrolase (GNNUC), EC 3.2.2.1
   Guanosine + H2O → Guanine + D-ribose  (cytosol)
   Genes: BC52_RS01235 or BC52_RS12225

75. guanosine kinase (GSNK), EC 2.7.1.73
   ATP + Guanosine → ADP + GMP + H+  (cytosol)
   Genes: BC52_RS21575

76. 5-Nucleotidase (XMP) (NTD10), EC 3.1.3.5
   H2O + Xanthosine 5-phosphate → phosphate + xanthosine  (cytosol)
   Genes: BC52_RS21560

77. Xanthosine hydrolase (XTSNH), EC 3.2.2.8
   H2O + xanthosine → D-ribose + Xanthine  (cytosol)
   Genes: BC52_RS12225 or BC52_RS01235